AA3 (Toepfer-Lab/C7-maize-syncom): Central Metabolism
Organism: an organism or community that the file does not name
3 reactions and 4 genes.
The model file names no subsystems; reactions are grouped by the subsystem or pathway that their identifiers have in BiGG, VMH, KEGG or MetaCyc, so a group may be only a fragment of its pathway.

- FAD + Glycerol 3-phosphate ⇌ Dihydroxyacetone phosphate + FADH2 in the cytosol. Glycerol-3-phosphate dehydrogenase (FAD) (EC 1.1.5.3, 1.1.99.5), encoded by WP_079236724.1. Rhea 31283, 31284; KEGG R00848; MetaNetX MNXR99875.
- Myo-Inositol + NAD+ → 2-Inosose + H+ + NADH in the cytosol. Inositol 2-dehydrogenase (EC 1.1.1.18), encoded by WP_079235816.1 or WP_079238390.1 or WP_202818787.1. Rhea 16949, 16950; KEGG R01183; MetaNetX MNXR100842.
- Acetoacetate + Succinyl-CoA ⇌ Acetoacetyl-CoA + Succinate in the cytosol. 3-oxoacid CoA-transferase (Succinyl-CoA: acetoacetate) (EC 2.8.3.5), no gene assigned. Rhea 25480, 25481; KEGG R00410; MetaNetX MNXR102148.

Genes: WP_079236724.1, WP_079235816.1, WP_079238390.1, WP_202818787.1